One subsystem of lane121s003976_shovill (franciscozorrilla/soil_auxo), a genome-scale metabolic model of an organism or community that the file does not name: 3 reactions and 4 genes.
The model file names no subsystems; reactions are grouped by the subsystem or pathway that their identifiers have in BiGG, VMH, KEGG or MetaCyc, so a group may be only a fragment of its pathway.

1. Alcohol dehydrogenase  glycerol  NADP, EC 1.1.1.2, 1.1.1.21, 1.1.1.372, 1.1.1.72
   D-Glyceraldehyde + H+ + NADPH <-> Glycerol + NADP+  (cytosol)
   Genes: contig00002_220 or contig00018_83
   Rhea 23592, 23593; KEGG R01041; MetaNetX MNXR95711

2. Dihydroxyacetone kinase, EC 2.7.1.29
   ATP + Dihydroxyacetone -> ADP + Dihydroxyacetone phosphate + H+  (cytosol)
   Genes: contig00039_15
   Rhea 15773, 15774; KEGG R01011; MetaNetX MNXR97361

3. D-Glyceraldehyde dehydrogenase, EC 1.2.1.3
   D-Glyceraldehyde + H2O + NAD+ -> (R)-Glycerate + 2 H+ + NADH  (cytosol)
   Genes: contig00013_6
   Rhea 30783, 30784; KEGG R01752; MetaNetX MNXR100310

Subsystem: Glycerolipid metabolism